NAD salvage pathway I (PNC VI cycle) in an organism or community that the file does not name
Subsystem of SRR22360818_bin.16 (ParkinsonLab/Chicken_microbiome), a genome-scale metabolic model of an organism or community that the file does not name. It holds 4 reactions and 2 genes.

reaction | equation | compartment | EC | gene rule | PMID
rxn00138_c0: deamido-NAD+:ammonia ligase (AMP-forming) | ATP + NH3 + Deamido-NAD => PPi + 2 H+ + NAD + AMP | cytosol | 6.3.5.1 | k141_25771_16673_18487 | -
rxn00190_c0: Deamido-NAD+:L-glutamine amido-ligase (AMP-forming) | H2O + ATP + Deamido-NAD + L-Glutamine => PPi + 2 H+ + NAD + AMP + L-Glutamate | cytosol | 6.3.5.1 | k141_25771_16673_18487 | -
rxn01265_c0: Nicotinate D-ribonucleotide:diphosphate phosphoribosyltransferase | PRPP + Niacin => PPi + Nicotinate ribonucleotide | cytosol | 6.3.4.21, 2.4.2.11 | k141_69159_3407_2010 | -
rxn08981_c0: nicotinic acid mononucleotide pyrophosphorylase | H2O + ATP + PRPP + Niacin => PPi + Phosphate + H+ + ADP + Nicotinate ribonucleotide | cytosol | 6.3.4.21, 2.4.2.11 | k141_69159_3407_2010 | -